Pentose phosphate pathway in Helicobacter bilis AAQJH
Subsystem of EMBL GEMs Helicobacter bilis AAQJH, a genome-scale metabolic model of Helicobacter bilis AAQJH. It holds 5 reactions and 4 genes.
The model file names no subsystems; reactions are grouped by the subsystem or pathway that their identifiers have in BiGG, VMH, KEGG or MetaCyc, so a group may be only a fragment of its pathway.

1. Ribose-5-phosphate isomerase, EC 5.3.1.6
   Alpha-D-Ribose 5-phosphate <-> D-Ribulose 5-phosphate  (cytosol)
   Genes: WP_077389244.1

2. Ribulose 5-phosphate 3-epimerase, EC 5.1.3.1
   D-Ribulose 5-phosphate <-> D-Xylulose 5-phosphate  (cytosol)
   Genes: WP_077390035.1

3. Transketolase, EC 2.2.1.1
   Alpha-D-Ribose 5-phosphate + D-Xylulose 5-phosphate <-> Glyceraldehyde 3-phosphate + Sedoheptulose 7-phosphate  (cytosol)
   Genes: WP_077387990.1

4. Transaldolase, EC 2.2.1.2
   Glyceraldehyde 3-phosphate + Sedoheptulose 7-phosphate <-> D-Erythrose 4-phosphate + D-Fructose 6-phosphate  (cytosol)
   Genes: WP_077388775.1

5. Transketolase, EC 2.2.1.1
   D-Erythrose 4-phosphate + D-Xylulose 5-phosphate <-> D-Fructose 6-phosphate + Glyceraldehyde 3-phosphate  (cytosol)
   Genes: WP_077387990.1

Genes: WP_077390035.1, WP_077389244.1, WP_077388775.1, WP_077387990.1